Oxidative Phosphorylation in an organism or community that the file does not name
Subsystem of ModelinRefCondition_pre4 (SystemsBioinformatics/cbmpy), a genome-scale metabolic model of an organism or community that the file does not name. It holds 16 reactions.
The model file names no subsystems; reactions are grouped by the subsystem or pathway that their identifiers have in BiGG, VMH, KEGG or MetaCyc, so a group may be only a fragment of its pathway.

- 3 ADP [cytosol] + 3 Phosphate [cytosol] + 14 H+ [periplasm] => 3 ATP [cytosol] + 11 H+ [cytosol] + 3 H2O [cytosol]. ATP synthase (four protons for one ATP) (periplasm) (EC 3.6.3.14), no gene assigned.
- 4 H+ [cytosol] + NADPH [cytosol] + Plastoquinone [thylakoid lumen] => NADP+ [cytosol] + 3 H+ [thylakoid lumen] + Plastoquinol [thylakoid lumen]. NAD(P)H dehydrogenase (plastoquinone-8 & 3 protons) (tilacoide), no gene assigned.
- NAD+ + NADPH => NADH + NADP+ in the cytosol. NAD transhydrogenase (EC 1.6.1.1, 1.6.1.2, 1.6.1.3), no gene assigned.
- H+ + NADPH + Oxidized thioredoxin => NADP+ + Reduced thioredoxin in the cytosol. thioredoxin reductase (NADPH) (EC 1.6.4.5, 1.8.1.9), no gene assigned.
- 4 H+ [cytosol] + NADH [cytosol] + Plastoquinone [thylakoid lumen] => NAD+ [cytosol] + 3 H+ [thylakoid lumen] + Plastoquinol [thylakoid lumen]. NAD(P)H dehydrogenase (plastoquinone-8 & 3 protons) (tilacoide), no gene assigned.
- Ubiquinone-8 [cytosol] + FADH2 [extracellular space] <=> Ubiquinol-8 [cytosol] + FAD [cytosol]. Succinate dehyrdogenase, no gene assigned.
- 3 ADP [cytosol] + 3 Phosphate [cytosol] + 14 H+ [thylakoid lumen] => 3 ATP [cytosol] + 11 H+ [cytosol] + 3 H2O [cytosol]. ATP synthetase(u), no gene assigned.
- H+ [cytosol] + NADH [cytosol] + Plastoquinone [thylakoid lumen] => NAD+ [cytosol] + Plastoquinol [thylakoid lumen]. NADH dehydrogenase 2 (plastoquinone-8) (tilacoide), no gene assigned.
- H+ + NADH + Ubiquinone-8 => NAD+ + Ubiquinol-8 in the cytosol. NADH dehydrogenase (ubiquinone-8 ), no gene assigned.
- 4 H+ [cytosol] + NADPH [cytosol] + Plastoquinone [periplasm] => NADP+ [cytosol] + 3 H+ [periplasm] + Plastoquinol [periplasm]. NAD(P)H dehydrogenase (plastoquinone-8 & 3 protons) (periplasm), no gene assigned.
- 2 H+ [cytosol] + Plastoquinol [periplasm] + 2 Ferricytochrome c6 [periplasm] => 4 H+ [periplasm] + Plastoquinone [periplasm] + 2 Ferrocytochrome c6 [periplasm]. cytochrome b6/f complex periplasm, no gene assigned.
- 4 H+ [cytosol] + 2 Ferrocytochrome c6 [periplasm] + 0.5 O2 [periplasm] => 2 H+ [periplasm] + 2 Ferricytochrome c6 [periplasm] + H2O [periplasm]. cytochrome c oxidase, synechocystis (2 protons), no gene assigned.
- 4 H+ [cytosol] + NADH [cytosol] + Plastoquinone [periplasm] => NAD+ [cytosol] + 3 H+ [periplasm] + Plastoquinol [periplasm]. NAD(P)H dehydrogenase (plastoquinone-8 & 3 protons) (periplasm), no gene assigned.
- Plastoquinol + 0.5 O2 => Plastoquinone + H2O in the periplasm. cytochrome oxidase bd (plastocianine-8_ 2 protons) (periplasm), no gene assigned.
- 2 H+ [cytosol] + 2 Plastocyanin(Cu2+) [periplasm] + Plastoquinol [periplasm] => 4 H+ [periplasm] + 2 Plastocyanin(Cu+) [periplasm] + Plastoquinone [periplasm]. cytochrome b6/f complex periplasm, no gene assigned.
- 4 H+ [cytosol] + 2 Plastocyanin(Cu+) [periplasm] + 0.5 O2 [periplasm] => 2 H+ [periplasm] + 2 Plastocyanin(Cu2+) [periplasm] + H2O [periplasm]. cytochrome c oxidase, synechocystis (2 protons periplasm), no gene assigned.